lane122s000601_bin.7.o (franciscozorrilla/soil_auxo): Transport, Inner Membrane
Organism: an organism or community that the file does not name
98 reactions and 36 genes.
The model file names no subsystems; reactions are grouped by the subsystem or pathway that their identifiers have in BiGG, VMH, KEGG or MetaCyc, so a group may be only a fragment of its pathway.

1. 1,2 diacylglycerol transport via flipping (periplasm to cytoplasm, n-C12:0) (12DGR120tipp)
   1,2-Diacyl-sn-glycerol (didodecanoyl, n-C12:0) [periplasm] => 1,2-Diacyl-sn-glycerol (didodecanoyl, n-C12:0) [cytosol]
   MetaNetX MNXR94675

2. 1,2 diacylglycerol transport via flipping (periplasm to cytoplasm, n-C14:0) (12DGR140tipp)
   1,2-Diacyl-sn-glycerol (ditetradecanoyl, n-C14:0) [periplasm] => 1,2-Diacyl-sn-glycerol (ditetradecanoyl, n-C14:0) [cytosol]
   MetaNetX MNXR94676

3. 1,2 diacylglycerol transport via flipping (periplasm to cytoplasm, n-C14:1) (12DGR141tipp)
   1,2-Diacyl-sn-glycerol (ditetradec-7-enoyl, n-C14:1) [periplasm] => 1,2-Diacyl-sn-glycerol (ditetradec-7-enoyl, n-C14:1) [cytosol]
   MetaNetX MNXR94677

4. 1,2 diacylglycerol transport via flipping (periplasm to cytoplasm, n-C16:0) (12DGR160tipp)
   1,2-Diacyl-sn-glycerol (dihexadecanoyl, n-C16:0) [periplasm] => 1,2-Diacyl-sn-glycerol (dihexadecanoyl, n-C16:0) [cytosol]
   MetaNetX MNXR94678

5. 1,2 diacylglycerol transport via flipping (periplasm to cytoplasm, n-C16:1) (12DGR161tipp)
   1,2-Diacyl-sn-glycerol (dihexadec-9-enoyl, n-C16:1) [periplasm] => 1,2-Diacyl-sn-glycerol (dihexadec-9-enoyl, n-C16:1) [cytosol]
   MetaNetX MNXR94679

6. 1,2 diacylglycerol transport via flipping (periplasm to cytoplasm, n-C18:0) (12DGR180tipp)
   1,2-Diacyl-sn-glycerol (dioctadecanoyl, n-C18:0) [periplasm] => 1,2-Diacyl-sn-glycerol (dioctadecanoyl, n-C18:0) [cytosol]
   MetaNetX MNXR94680

7. 1,2 diacylglycerol transport via flipping (periplasm to cytoplasm, n-C18:1) (12DGR181tipp)
   1,2-Diacyl-sn-glycerol (dioctadec-11-enoyl, n-C18:1) [periplasm] => 1,2-Diacyl-sn-glycerol (dioctadec-11-enoyl, n-C18:1) [cytosol]
   MetaNetX MNXR94681

8. 2 5 diketo D gluconate transport via proton symport  reversible  periplasm (25DKGLCNt2rpp)
   2,5-diketo-D-gluconate [periplasm] + H+ [periplasm] => 2,5-diketo-D-gluconate [cytosol] + H+ [cytosol]

9. 2-Acyl-sn-glycero-3-phosphoethanolamine (n-C12:0) transporter via facilitated diffusion (periplasm) (2AGPE120tipp)
   2-Acyl-sn-glycero-3-phosphoethanolamine (n-C12:0) [periplasm] => 2-Acyl-sn-glycero-3-phosphoethanolamine (n-C12:0) [cytosol]
   MetaNetX MNXR94750

10. 2-Acyl-sn-glycero-3-phosphoethanolamine (n-C14:0) transporter via facilitated diffusion (periplasm) (2AGPE140tipp)
   2-Acyl-sn-glycero-3-phosphoethanolamine (n-C14:0) [periplasm] => 2-Acyl-sn-glycero-3-phosphoethanolamine (n-C14:0) [cytosol]
   MetaNetX MNXR94751

11. 2-Acyl-sn-glycero-3-phosphoethanolamine (n-C14:1) transporter via facilitated diffusion (periplasm) (2AGPE141tipp)
   2-Acyl-sn-glycero-3-phosphoethanolamine (n-C14:1) [periplasm] => 2-Acyl-sn-glycero-3-phosphoethanolamine (n-C14:1) [cytosol]
   MetaNetX MNXR94752

12. 2-Acyl-sn-glycero-3-phosphoethanolamine (n-C16:0) transporter via facilitated diffusion (periplasm) (2AGPE160tipp)
   2-Acyl-sn-glycero-3-phosphoethanolamine (n-C16:0) [periplasm] => 2-Acyl-sn-glycero-3-phosphoethanolamine (n-C16:0) [cytosol]
   MetaNetX MNXR94753

13. 2-Acyl-sn-glycero-3-phosphoethanolamine (n-C16:1) transporter via facilitated diffusion (periplasm) (2AGPE161tipp)
   2-Acyl-sn-glycero-3-phosphoethanolamine (n-C16:1) [periplasm] => 2-Acyl-sn-glycero-3-phosphoethanolamine (n-C16:1) [cytosol]
   MetaNetX MNXR94754

14. 2-Acyl-sn-glycero-3-phosphoethanolamine (n-C18:0) transporter via facilitated diffusion (periplasm) (2AGPE180tipp)
   2-Acyl-sn-glycero-3-phosphoethanolamine (n-C18:0) [periplasm] => 2-Acyl-sn-glycero-3-phosphoethanolamine (n-C18:0) [cytosol]
   MetaNetX MNXR94755

15. 2-Acyl-sn-glycero-3-phosphoethanolamine (n-C18:1) transporter via facilitated diffusion (periplasm) (2AGPE181tipp)
   2-Acyl-sn-glycero-3-phosphoethanolamine (n-C18:1) [periplasm] => 2-Acyl-sn-glycero-3-phosphoethanolamine (n-C18:1) [cytosol]
   MetaNetX MNXR94756

16. 2-Acyl-sn-glycero-3-phosphoglycerol (n-C12:0) transporter via facilitated diffusion (periplasm) (2AGPG120tipp)
   2-Acyl-sn-glycero-3-phosphoglycerol (n-C12:0) [periplasm] => 2-Acyl-sn-glycero-3-phosphoglycerol (n-C12:0) [cytosol]
   MetaNetX MNXR94764

17. 2-Acyl-sn-glycero-3-phosphoglycerol (n-C14:0) transporter via facilitated diffusion (periplasm) (2AGPG140tipp)
   2-Acyl-sn-glycero-3-phosphoglycerol (n-C14:0) [periplasm] => 2-Acyl-sn-glycero-3-phosphoglycerol (n-C14:0) [cytosol]
   MetaNetX MNXR94765

18. 2-Acyl-sn-glycero-3-phosphoglycerol (n-C14:1) transporter via facilitated diffusion (periplasm) (2AGPG141tipp)
   2-Acyl-sn-glycero-3-phosphoglycerol (n-C14:1) [periplasm] => 2-Acyl-sn-glycero-3-phosphoglycerol (n-C14:1) [cytosol]
   MetaNetX MNXR94766

19. 2-Acyl-sn-glycero-3-phosphoglycerol (n-C16:0) transporter via facilitated diffusion (periplasm) (2AGPG160tipp)
   2-Acyl-sn-glycero-3-phosphoglycerol (n-C16:0) [periplasm] => 2-Acyl-sn-glycero-3-phosphoglycerol (n-C16:0) [cytosol]
   MetaNetX MNXR94767

20. 2-Acyl-sn-glycero-3-phosphoglycerol (n-C16:1) transporter via facilitated diffusion (periplasm) (2AGPG161tipp)
   2-Acyl-sn-glycero-3-phosphoglycerol (n-C16:1) [periplasm] => 2-Acyl-sn-glycero-3-phosphoglycerol (n-C16:1) [cytosol]
   MetaNetX MNXR94768

21. 2-Acyl-sn-glycero-3-phosphoglycerol (n-C18:0) transporter via facilitated diffusion (periplasm) (2AGPG180tipp)
   2-Acyl-sn-glycero-3-phosphoglycerol (n-C18:0) [periplasm] => 2-Acyl-sn-glycero-3-phosphoglycerol (n-C18:0) [cytosol]
   MetaNetX MNXR94769

22. 2-Acyl-sn-glycero-3-phosphoglycerol (n-C18:1) transporter via facilitated diffusion (periplasm) (2AGPG181tipp)
   2-Acyl-sn-glycero-3-phosphoglycerol (n-C18:1) [periplasm] => 2-Acyl-sn-glycero-3-phosphoglycerol (n-C18:1) [cytosol]
   MetaNetX MNXR94770

23. N-acetylmuramate transport via PEP:Pyr PTS (periplasm) (ACMUMptspp)
   N-Acetylmuramate [periplasm] + Phosphoenolpyruvate [cytosol] => N-acetylmuramate 6-phosphate [cytosol] + Pyruvate [cytosol]
   MetaNetX MNXR95278

24. Aminoimidazole riboside facilitated transport periplasm (AIRStpp)
   Aminoimidazole-riboside [periplasm] <=> Aminoimidazole-riboside [cytosol]
   MetaNetX MNXR95648

25. D-alanyl-D-alanine (DalaDala) transport via ABC system (periplasm) (ALAALAabcpp)
   D-Alanyl-D-alanine [periplasm] + ATP [cytosol] + H2O [cytosol] => ADP [cytosol] + D-Alanyl-D-alanine [cytosol] + H+ [cytosol] + Phosphate [cytosol]
   Genes: (k141_19625_flag_1_multi_1_0000_len_2101_2 and k141_213439_flag_1_multi_4_0000_len_5332_1) or (k141_213439_flag_1_multi_4_0000_len_5332_2 and k141_325385_flag_1_multi_3_0000_len_1944_4 and k141_521191_flag_1_multi_3_0000_len_1942_1) or (k141_19625_flag_1_multi_1_0000_len_2101_2 and k141_213439_flag_1_multi_4_0000_len_5332_1 and k141_277849_flag_1_multi_3_0000_len_3900_3 and k141_654273_flag_1_multi_4_0000_len_1630_2) or (k141_19625_flag_1_multi_1_0000_len_2101_2 and k141_213439_flag_1_multi_4_0000_len_5332_1 and k141_325385_flag_1_multi_3_0000_len_1944_4 and k141_654273_flag_1_multi_4_0000_len_1630_2) or (k141_213439_flag_1_multi_4_0000_len_5332_3 and k141_325385_flag_1_multi_3_0000_len_1944_4 and k141_521191_flag_1_multi_3_0000_len_1942_1 and k141_521191_flag_1_multi_3_0000_len_1942_2)
   MetaNetX MNXR95677

26. L-alanine transport via ABC system (periplasm) (ALAabcpp)
   L-Alanine [periplasm] + ATP [cytosol] + H2O [cytosol] => ADP [cytosol] + L-Alanine [cytosol] + H+ [cytosol] + Phosphate [cytosol]
   Genes: (k141_145398_flag_1_multi_2_0000_len_3451_3 and k141_254905_flag_1_multi_3_0000_len_3802_1) or (k141_145398_flag_1_multi_2_0000_len_3451_3 and k141_254905_flag_1_multi_3_0000_len_3802_1 and k141_254905_flag_1_multi_3_0000_len_3802_3) or (k141_145398_flag_1_multi_2_0000_len_3451_3 and k141_254905_flag_1_multi_3_0000_len_3802_1 and k141_254905_flag_1_multi_3_0000_len_3802_3 and k141_254905_flag_1_multi_3_0000_len_3802_4)
   MetaNetX MNXR95703

27. L-arabinose transport via ABC system (periplasm) (ARBabcpp), EC 3.6.3.17
   L-Arabinose [periplasm] + ATP [cytosol] + H2O [cytosol] => ADP [cytosol] + L-Arabinose [cytosol] + H+ [cytosol] + Phosphate [cytosol]
   Genes: k141_362370_flag_1_multi_1_0000_len_1599_1
   MetaNetX MNXR95935

28. L-arginine transport via ABC system (periplasm) (ARGabcpp), EC 3.6.3.21
   L-Arginine [periplasm] + ATP [cytosol] + H2O [cytosol] => ADP [cytosol] + L-Arginine [cytosol] + H+ [cytosol] + Phosphate [cytosol]
   Genes: k141_161923_flag_1_multi_2_0000_len_1868_1 or k141_195626_flag_1_multi_3_0000_len_1690_2
   Rhea 29879, 29880; MetaNetX MNXR95952

29. L-aspartate transport via ABC system (periplasm) (ASPabcpp), EC 3.6.3.21
   L-Aspartate [periplasm] + ATP [cytosol] + H2O [cytosol] => ADP [cytosol] + L-Aspartate [cytosol] + H+ [cytosol] + Phosphate [cytosol]
   Genes: k141_512102_flag_1_multi_2_0000_len_3490_1 or (k141_512102_flag_1_multi_2_0000_len_3490_1 and k141_61620_flag_1_multi_4_0000_len_3685_2)
   Rhea 29039, 29040; MetaNetX MNXR96103

30. L-aspartate uptake via facillitated diffusion (ASPtpp)
   L-Aspartate [periplasm] <=> L-Aspartate [cytosol]

31. L-Cysteinylglycine (Cys-Gly) transport via ABC system (periplasm) (CGLYabcpp)
   ATP [cytosol] + Cys Gly [periplasm] + H2O [cytosol] => ADP [cytosol] + Cys Gly [cytosol] + H+ [cytosol] + Phosphate [cytosol]
   Genes: (k141_19625_flag_1_multi_1_0000_len_2101_2 and k141_213439_flag_1_multi_4_0000_len_5332_1) or (k141_19625_flag_1_multi_1_0000_len_2101_2 and k141_213439_flag_1_multi_4_0000_len_5332_1 and k141_277849_flag_1_multi_3_0000_len_3900_3 and k141_654273_flag_1_multi_4_0000_len_1630_2) or (k141_19625_flag_1_multi_1_0000_len_2101_2 and k141_213439_flag_1_multi_4_0000_len_5332_1 and k141_325385_flag_1_multi_3_0000_len_1944_4 and k141_654273_flag_1_multi_4_0000_len_1630_2)
   MetaNetX MNXR96656

32. CO2 transporter via diffusion (periplasm) (CO2tpp)
   CO2 [periplasm] <=> CO2 [cytosol]
   Genes: none (spontaneous)
   MetaNetX MNXR96810

33. Copper transport via ABC system (periplasm) (CUabcpp), EC 3.6.3.4
   ATP [cytosol] + Copper [periplasm] + H2O [cytosol] => ADP [cytosol] + Copper [cytosol] + H+ [cytosol] + Phosphate [cytosol]
   Genes: k141_609666_flag_1_multi_3_0000_len_3524_3
   Rhea 10376, 10377; MetaNetX MNXR96952

34. Enterochelin transport2 via ABC system periplasm (FEENTER2tpp)
   ATP [cytosol] + Enterochelin [cytosol] + H2O [cytosol] => ADP [cytosol] + Enterochelin [periplasm] + H+ [cytosol] + Phosphate [cytosol]
   Genes: k141_155476_flag_1_multi_4_0000_len_2544_2
   MetaNetX MNXR99542

35. D-galactose transport via ABC system (periplasm) (GALabcpp), EC 3.6.3.17
   ATP [cytosol] + D-Galactose [periplasm] + H2O [cytosol] => ADP [cytosol] + D-Galactose [cytosol] + H+ [cytosol] + Phosphate [cytosol]
   Genes: k141_362370_flag_1_multi_1_0000_len_1599_1
   MetaNetX MNXR100023

36. D-glucose transport via ABC system (periplasm) (GLCabcpp), EC 3.6.3.17
   ATP [cytosol] + D-Glucose [periplasm] + H2O [cytosol] => ADP [cytosol] + D-Glucose [cytosol] + H+ [cytosol] + Phosphate [cytosol]
   Genes: k141_362370_flag_1_multi_1_0000_len_1599_1
   MetaNetX MNXR100236

37. L-glutamate transport via ABC system (periplasm) (GLUabcpp), EC 3.6.3.21
   ATP [cytosol] + L-Glutamate [periplasm] + H2O [cytosol] => ADP [cytosol] + L-Glutamate [cytosol] + H+ [cytosol] + Phosphate [cytosol]
   Genes: k141_512102_flag_1_multi_2_0000_len_3490_1 or (k141_512102_flag_1_multi_2_0000_len_3490_1 and k141_61620_flag_1_multi_4_0000_len_3685_2)
   Rhea 29035, 29036; MetaNetX MNXR100299

38. Sn-Glycerol 3-phosphate transport via ABC system (periplasm) (GLYC3Pabcpp), EC 3.6.3.20
   ATP [cytosol] + Glycerol 3-phosphate [periplasm] + H2O [cytosol] => ADP [cytosol] + Glycerol 3-phosphate [cytosol] + H+ [cytosol] + Phosphate [cytosol]
   Genes: k141_17591_flag_1_multi_3_0000_len_3555_2
   Rhea 21668, 21669; MetaNetX MNXR100320

39. Glycerol transport via channel (periplasm) (GLYCtpp)
   Glycerol [cytosol] <=> Glycerol [periplasm]
   Genes: none (spontaneous)
   Rhea 29675, 29676; MetaNetX MNXR100343

40. Reduced glutathione via ABC system (periplasm) (GTHRDabcpp)
   ATP [cytosol] + Reduced glutathione [periplasm] + H2O [cytosol] => ADP [cytosol] + Reduced glutathione [cytosol] + H+ [cytosol] + Phosphate [cytosol]
   Genes: (k141_19625_flag_1_multi_1_0000_len_2101_2 and k141_277849_flag_1_multi_3_0000_len_3900_3 and k141_277849_flag_1_multi_3_0000_len_3900_4) or (k141_277849_flag_1_multi_3_0000_len_3900_3 and k141_277849_flag_1_multi_3_0000_len_3900_4 and k141_521191_flag_1_multi_3_0000_len_1942_2) or (k141_277849_flag_1_multi_3_0000_len_3900_3 and k141_277849_flag_1_multi_3_0000_len_3900_4 and k141_654273_flag_1_multi_4_0000_len_1630_1)
   Rhea 29787, 29788; MetaNetX MNXR100448

41. H2O transport via diffusion (periplasm) (H2Otpp)
   H2O [periplasm] <=> H2O [cytosol]
   Genes: k141_512266_flag_1_multi_3_0000_len_2657_2 (can also be spontaneous)
   Rhea 29667, 29668; MetaNetX MNXR98641

42. L-histidine transport via ABC system (periplasm) (HISabcpp), EC 3.6.3.21
   ATP [cytosol] + H2O [cytosol] + L-Histidine [periplasm] => ADP [cytosol] + H+ [cytosol] + L-Histidine [cytosol] + Phosphate [cytosol]
   Genes: k141_161923_flag_1_multi_2_0000_len_1868_1
   Rhea 29891, 29892; MetaNetX MNXR100644

43. L-isoleucine transport via ABC system (periplasm) (ILEabcpp)
   ATP [cytosol] + H2O [cytosol] + L-Isoleucine [periplasm] => ADP [cytosol] + H+ [cytosol] + L-Isoleucine [cytosol] + Phosphate [cytosol]
   Genes: (k141_145398_flag_1_multi_2_0000_len_3451_3 and k141_254905_flag_1_multi_3_0000_len_3802_1) or (k141_254905_flag_1_multi_3_0000_len_3802_1 and k141_254905_flag_1_multi_3_0000_len_3802_2) or (k141_145398_flag_1_multi_2_0000_len_3451_3 and k141_254905_flag_1_multi_3_0000_len_3802_1 and k141_254905_flag_1_multi_3_0000_len_3802_3) or (k141_145398_flag_1_multi_2_0000_len_3451_3 and k141_254905_flag_1_multi_3_0000_len_3802_1 and k141_254905_flag_1_multi_3_0000_len_3802_3 and k141_254905_flag_1_multi_3_0000_len_3802_4)
   Rhea 29819, 29820; MetaNetX MNXR100821

44. L-leucine transport via ABC system (periplasm) (LEUabcpp)
   ATP [cytosol] + H2O [cytosol] + L-Leucine [periplasm] => ADP [cytosol] + H+ [cytosol] + L-Leucine [cytosol] + Phosphate [cytosol]
   Genes: (k141_145398_flag_1_multi_2_0000_len_3451_3 and k141_254905_flag_1_multi_3_0000_len_3802_1) or (k141_254905_flag_1_multi_3_0000_len_3802_1 and k141_254905_flag_1_multi_3_0000_len_3802_2) or (k141_145398_flag_1_multi_2_0000_len_3451_3 and k141_254905_flag_1_multi_3_0000_len_3802_1 and k141_254905_flag_1_multi_3_0000_len_3802_3) or (k141_145398_flag_1_multi_2_0000_len_3451_3 and k141_254905_flag_1_multi_3_0000_len_3802_1 and k141_254905_flag_1_multi_3_0000_len_3802_3 and k141_254905_flag_1_multi_3_0000_len_3802_4)
   Rhea 29807, 29808; MetaNetX MNXR101054

45. Maltohexaose transport via ABC system (periplasm) (MALTHXabcpp)
   ATP [cytosol] + H2O [cytosol] + Maltohexaose [periplasm] => ADP [cytosol] + H+ [cytosol] + Maltohexaose [cytosol] + Phosphate [cytosol]
   Genes: k141_60851_flag_1_multi_3_0000_len_1915_2
   MetaNetX MNXR101353

46. Cytosine transport in via proton symport  periplasm (MCSNtpp)
   5-Methylcytosine [periplasm] + H+ [periplasm] => 5-Methylcytosine [cytosol] + H+ [cytosol]

47. L-methionine transport via ABC system (periplasm) (METabcpp)
   ATP [cytosol] + H2O [cytosol] + L-Methionine [periplasm] => ADP [cytosol] + H+ [cytosol] + L-Methionine [cytosol] + Phosphate [cytosol]
   Genes: k141_545847_flag_1_multi_3_0000_len_2312_1 or k141_61620_flag_1_multi_4_0000_len_3685_2
   Rhea 29779, 29780; MetaNetX MNXR101489

48. Ornithine transport via ABC system (periplasm) (ORNabcpp), EC 3.6.3.21
   ATP [cytosol] + H2O [cytosol] + Ornithine [periplasm] => ADP [cytosol] + H+ [cytosol] + Ornithine [cytosol] + Phosphate [cytosol]
   Genes: k141_161923_flag_1_multi_2_0000_len_1868_1
   Rhea 29883, 29884; MetaNetX MNXR102222

49. Phosphatidate transport via ABC system (n-C12:0, periplasm) (PA120abcpp)
   ATP [cytosol] + H2O [cytosol] + 1,2-didodecanoyl-sn-glycerol 3-phosphate [cytosol] => ADP [cytosol] + H+ [cytosol] + 1,2-didodecanoyl-sn-glycerol 3-phosphate [periplasm] + Phosphate [cytosol]
   Genes: k141_155476_flag_1_multi_4_0000_len_2544_2 or k141_168013_flag_1_multi_2_0000_len_1610_1
   MetaNetX MNXR102304

50. Phosphatidate transport via ABC system (n-C14:0, periplasm) (PA140abcpp)
   ATP [cytosol] + H2O [cytosol] + 1,2-ditetradecanoyl-sn-glycerol 3-phosphate [cytosol] => ADP [cytosol] + H+ [cytosol] + 1,2-ditetradecanoyl-sn-glycerol 3-phosphate [periplasm] + Phosphate [cytosol]
   Genes: k141_155476_flag_1_multi_4_0000_len_2544_2 or k141_168013_flag_1_multi_2_0000_len_1610_1
   MetaNetX MNXR102305

51. Phosphatidate transport via ABC system (n-C14:1, periplasm) (PA141abcpp)
   ATP [cytosol] + H2O [cytosol] + 1,2-ditetradec-7-enoyl-sn-glycerol 3-phosphate [cytosol] => ADP [cytosol] + H+ [cytosol] + 1,2-ditetradec-7-enoyl-sn-glycerol 3-phosphate [periplasm] + Phosphate [cytosol]
   Genes: k141_155476_flag_1_multi_4_0000_len_2544_2 or k141_168013_flag_1_multi_2_0000_len_1610_1
   MetaNetX MNXR102306

52. Phosphatidate transport via ABC system (n-C16:0, periplasm) (PA160abcpp)
   ATP [cytosol] + H2O [cytosol] + 1,2-dihexadecanoyl-sn-glycerol 3-phosphate [cytosol] => ADP [cytosol] + H+ [cytosol] + 1,2-dihexadecanoyl-sn-glycerol 3-phosphate [periplasm] + Phosphate [cytosol]
   Genes: k141_155476_flag_1_multi_4_0000_len_2544_2 or k141_168013_flag_1_multi_2_0000_len_1610_1
   MetaNetX MNXR102307

53. Phosphatidate transport via ABC system (n-C16:1, periplasm) (PA161abcpp)
   ATP [cytosol] + H2O [cytosol] + 1,2-dihexadec-9-enoyl-sn-glycerol 3-phosphate [cytosol] => ADP [cytosol] + H+ [cytosol] + 1,2-dihexadec-9-enoyl-sn-glycerol 3-phosphate [periplasm] + Phosphate [cytosol]
   Genes: k141_155476_flag_1_multi_4_0000_len_2544_2 or k141_168013_flag_1_multi_2_0000_len_1610_1
   MetaNetX MNXR102308

54. Phosphatidate transport via ABC system (n-C18:0, periplasm) (PA180abcpp)
   ATP [cytosol] + H2O [cytosol] + 1,2-dioctadecanoyl-sn-glycerol 3-phosphate [cytosol] => ADP [cytosol] + H+ [cytosol] + 1,2-dioctadecanoyl-sn-glycerol 3-phosphate [periplasm] + Phosphate [cytosol]
   Genes: k141_155476_flag_1_multi_4_0000_len_2544_2 or k141_168013_flag_1_multi_2_0000_len_1610_1
   MetaNetX MNXR102309

55. Phosphatidate transport via ABC system (n-C18:1, periplasm) (PA181abcpp)
   ATP [cytosol] + H2O [cytosol] + 1,2-dioctadec-11-enoyl-sn-glycerol 3-phosphate [cytosol] => ADP [cytosol] + H+ [cytosol] + 1,2-dioctadec-11-enoyl-sn-glycerol 3-phosphate [periplasm] + Phosphate [cytosol]
   Genes: k141_155476_flag_1_multi_4_0000_len_2544_2 or k141_168013_flag_1_multi_2_0000_len_1610_1
   MetaNetX MNXR102310

56. Phosphatidylethanolamine transport via ABC system (n-C12:0, periplasm) (PE120abcpp)
   ATP [cytosol] + H2O [cytosol] + Phosphatidylethanolamine (didodecanoyl, n-C12:0) [cytosol] => ADP [cytosol] + H+ [cytosol] + Phosphatidylethanolamine (didodecanoyl, n-C12:0) [periplasm] + Phosphate [cytosol]
   Genes: k141_155476_flag_1_multi_4_0000_len_2544_2 or k141_168013_flag_1_multi_2_0000_len_1610_1
   MetaNetX MNXR102441

57. Phosphatidylethanolamine transport via ABC system (n-C14:0, periplasm) (PE140abcpp)
   ATP [cytosol] + H2O [cytosol] + Phosphatidylethanolamine (ditetradecanoyl, n-C14:0) [cytosol] => ADP [cytosol] + H+ [cytosol] + Phosphatidylethanolamine (ditetradecanoyl, n-C14:0) [periplasm] + Phosphate [cytosol]
   Genes: k141_155476_flag_1_multi_4_0000_len_2544_2 or k141_168013_flag_1_multi_2_0000_len_1610_1
   MetaNetX MNXR102442

58. Phosphatidylethanolamine transport via ABC system (n-C14:1, periplasm) (PE141abcpp)
   ATP [cytosol] + H2O [cytosol] + Phosphatidylethanolamine (ditetradec-7-enoyl, n-C14:1) [cytosol] => ADP [cytosol] + H+ [cytosol] + Phosphatidylethanolamine (ditetradec-7-enoyl, n-C14:1) [periplasm] + Phosphate [cytosol]
   Genes: k141_155476_flag_1_multi_4_0000_len_2544_2 or k141_168013_flag_1_multi_2_0000_len_1610_1
   MetaNetX MNXR102443

59. Phosphatidylethanolamine transport via ABC system (n-C16:0, periplasm) (PE160abcpp)
   ATP [cytosol] + H2O [cytosol] + Phosphatidylethanolamine (dihexadecanoyl, n-C16:0) [cytosol] => ADP [cytosol] + H+ [cytosol] + Phosphatidylethanolamine (dihexadecanoyl, n-C16:0) [periplasm] + Phosphate [cytosol]
   Genes: k141_155476_flag_1_multi_4_0000_len_2544_2 or k141_168013_flag_1_multi_2_0000_len_1610_1
   MetaNetX MNXR102444

60. Phosphatidylethanolamine transport via ABC system (n-C16:1, periplasm) (PE161abcpp)
   ATP [cytosol] + H2O [cytosol] + Phosphatidylethanolamine (dihexadec-9enoyl, n-C16:1) [cytosol] => ADP [cytosol] + H+ [cytosol] + Phosphatidylethanolamine (dihexadec-9enoyl, n-C16:1) [periplasm] + Phosphate [cytosol]
   Genes: k141_155476_flag_1_multi_4_0000_len_2544_2 or k141_168013_flag_1_multi_2_0000_len_1610_1
   MetaNetX MNXR102445

61. Phosphatidylethanolamine transport via ABC system (n-C18:0, periplasm) (PE180abcpp)
   ATP [cytosol] + H2O [cytosol] + Phosphatidylethanolamine (dioctadecanoyl, n-C18:0) [cytosol] => ADP [cytosol] + H+ [cytosol] + Phosphatidylethanolamine (dioctadecanoyl, n-C18:0) [periplasm] + Phosphate [cytosol]
   Genes: k141_155476_flag_1_multi_4_0000_len_2544_2 or k141_168013_flag_1_multi_2_0000_len_1610_1
   MetaNetX MNXR102450

62. Phosphatidylethanolamine transport via ABC system (n-C18:1, periplasm) (PE181abcpp)
   ATP [cytosol] + H2O [cytosol] + Phosphatidylethanolamine (dioctadec-11-enoyl, n-C18:1) [cytosol] => ADP [cytosol] + H+ [cytosol] + Phosphatidylethanolamine (dioctadec-11-enoyl, n-C18:1) [periplasm] + Phosphate [cytosol]
   Genes: k141_155476_flag_1_multi_4_0000_len_2544_2 or k141_168013_flag_1_multi_2_0000_len_1610_1
   MetaNetX MNXR102459

63. Phosphatidylglycerol transport via ABC system (n-C12:0, periplasm) (PG120abcpp)
   ATP [cytosol] + H2O [cytosol] + Phosphatidylglycerol (didodecanoyl, n-C12:0) [cytosol] => ADP [cytosol] + H+ [cytosol] + Phosphatidylglycerol (didodecanoyl, n-C12:0) [periplasm] + Phosphate [cytosol]
   Genes: k141_155476_flag_1_multi_4_0000_len_2544_2 or k141_168013_flag_1_multi_2_0000_len_1610_1
   MetaNetX MNXR102516

64. Phosphatidylglycerol transport via ABC system (n-C14:0, periplasm) (PG140abcpp)
   ATP [cytosol] + H2O [cytosol] + Phosphatidylglycerol (ditetradecanoyl, n-C14:0) [cytosol] => ADP [cytosol] + H+ [cytosol] + Phosphatidylglycerol (ditetradecanoyl, n-C14:0) [periplasm] + Phosphate [cytosol]
   Genes: k141_155476_flag_1_multi_4_0000_len_2544_2 or k141_168013_flag_1_multi_2_0000_len_1610_1
   MetaNetX MNXR102517

65. Phosphatidylglycerol transport via ABC system (n-C14:1, periplasm) (PG141abcpp)
   ATP [cytosol] + H2O [cytosol] + Phosphatidylglycerol (ditetradec-7-enoyl, n-C14:1) [cytosol] => ADP [cytosol] + H+ [cytosol] + Phosphatidylglycerol (ditetradec-7-enoyl, n-C14:1) [periplasm] + Phosphate [cytosol]
   Genes: k141_155476_flag_1_multi_4_0000_len_2544_2 or k141_168013_flag_1_multi_2_0000_len_1610_1
   MetaNetX MNXR102518

66. Phosphatidylglycerol transport via ABC system (n-C16:0, periplasm) (PG160abcpp)
   ATP [cytosol] + H2O [cytosol] + Phosphatidylglycerol (dihexadecanoyl, n-C16:0) [cytosol] => ADP [cytosol] + H+ [cytosol] + Phosphatidylglycerol (dihexadecanoyl, n-C16:0) [periplasm] + Phosphate [cytosol]
   Genes: k141_155476_flag_1_multi_4_0000_len_2544_2 or k141_168013_flag_1_multi_2_0000_len_1610_1
   MetaNetX MNXR102519

67. Phosphatidylglycerol transport via ABC system (n-C16:1, periplasm) (PG161abcpp)
   ATP [cytosol] + H2O [cytosol] + Phosphatidylglycerol (dihexadec-9-enoyl, n-C16:1) [cytosol] => ADP [cytosol] + H+ [cytosol] + Phosphatidylglycerol (dihexadec-9-enoyl, n-C16:1) [periplasm] + Phosphate [cytosol]
   Genes: k141_155476_flag_1_multi_4_0000_len_2544_2 or k141_168013_flag_1_multi_2_0000_len_1610_1
   MetaNetX MNXR102520

68. Phosphatidylglycerol transport via ABC system (n-C18:0, periplasm) (PG180abcpp)
   ATP [cytosol] + H2O [cytosol] + Phosphatidylglycerol (dioctadecanoyl, n-C18:0) [cytosol] => ADP [cytosol] + H+ [cytosol] + Phosphatidylglycerol (dioctadecanoyl, n-C18:0) [periplasm] + Phosphate [cytosol]
   Genes: k141_155476_flag_1_multi_4_0000_len_2544_2 or k141_168013_flag_1_multi_2_0000_len_1610_1
   MetaNetX MNXR102521

69. Phosphatidylglycerol transport via ABC system (n-C18:1, periplasm) (PG181abcpp)
   ATP [cytosol] + H2O [cytosol] + Phosphatidylglycerol (dioctadec-11-enoyl, n-C18:1) [cytosol] => ADP [cytosol] + H+ [cytosol] + Phosphatidylglycerol (dioctadec-11-enoyl, n-C18:1) [periplasm] + Phosphate [cytosol]
   Genes: k141_155476_flag_1_multi_4_0000_len_2544_2 or k141_168013_flag_1_multi_2_0000_len_1610_1
   MetaNetX MNXR102524

70. Phosphatidylglycerophosphate transport via ABC system (n-C12:0, periplasm) (PGP120abcpp)
   ATP [cytosol] + H2O [cytosol] + Phosphatidylglycerophosphate (didodecanoyl, n-C12:0) [cytosol] => ADP [cytosol] + H+ [cytosol] + Phosphatidylglycerophosphate (didodecanoyl, n-C12:0) [periplasm] + Phosphate [cytosol]
   Genes: k141_155476_flag_1_multi_4_0000_len_2544_2 or k141_168013_flag_1_multi_2_0000_len_1610_1
   MetaNetX MNXR102550

71. Phosphatidylglycerophosphate transport via ABC system (n-C14:0, periplasm) (PGP140abcpp)
   ATP [cytosol] + H2O [cytosol] + Phosphatidylglycerophosphate (ditetradecanoyl, n-C14:0) [cytosol] => ADP [cytosol] + H+ [cytosol] + Phosphatidylglycerophosphate (ditetradecanoyl, n-C14:0) [periplasm] + Phosphate [cytosol]
   Genes: k141_155476_flag_1_multi_4_0000_len_2544_2 or k141_168013_flag_1_multi_2_0000_len_1610_1
   MetaNetX MNXR102551

72. Phosphatidylglycerophosphate transport via ABC system (n-C16:0, periplasm) (PGP160abcpp)
   ATP [cytosol] + H2O [cytosol] + Phosphatidylglycerophosphate (dihexadecanoyl, n-C16:0) [cytosol] => ADP [cytosol] + H+ [cytosol] + Phosphatidylglycerophosphate (dihexadecanoyl, n-C16:0) [periplasm] + Phosphate [cytosol]
   Genes: k141_155476_flag_1_multi_4_0000_len_2544_2 or k141_168013_flag_1_multi_2_0000_len_1610_1
   MetaNetX MNXR102553

73. Phosphatidylglycerophosphate transport via ABC system (n-C16:1, periplasm) (PGP161abcpp)
   ATP [cytosol] + H2O [cytosol] + Phosphatidylglycerophosphate (dihexadec-9-enoyl, n-C16:1) [cytosol] => ADP [cytosol] + H+ [cytosol] + Phosphatidylglycerophosphate (dihexadec-9-enoyl, n-C16:1) [periplasm] + Phosphate [cytosol]
   Genes: k141_155476_flag_1_multi_4_0000_len_2544_2 or k141_168013_flag_1_multi_2_0000_len_1610_1
   MetaNetX MNXR102554

74. Phosphatidylglycerophosphate transport via ABC system (n-C18:0, periplasm) (PGP180abcpp)
   ATP [cytosol] + H2O [cytosol] + Phosphatidylglycerophosphate (dioctadecanoyl, n-C18:0) [cytosol] => ADP [cytosol] + H+ [cytosol] + Phosphatidylglycerophosphate (dioctadecanoyl, n-C18:0) [periplasm] + Phosphate [cytosol]
   Genes: k141_155476_flag_1_multi_4_0000_len_2544_2 or k141_168013_flag_1_multi_2_0000_len_1610_1
   MetaNetX MNXR102555

75. Phosphatidylglycerophosphate transport via ABC system (n-C18:1, periplasm) (PGP181abcpp)
   ATP [cytosol] + H2O [cytosol] + Phosphatidylglycerophosphate (dioctadec-11-enoyl, n-C18:1) [cytosol] => ADP [cytosol] + H+ [cytosol] + Phosphatidylglycerophosphate (dioctadec-11-enoyl, n-C18:1) [periplasm] + Phosphate [cytosol]
   Genes: k141_155476_flag_1_multi_4_0000_len_2544_2 or k141_168013_flag_1_multi_2_0000_len_1610_1
   MetaNetX MNXR102558

76. Phenylpyruvate transport in via proton symport (PHPYRtpp)
   H+ [periplasm] + Phenylpyruvate [periplasm] => H+ [cytosol] + Phenylpyruvate [cytosol]

77. Inorganic diphosphatase (one proton translocation) (periplasm) (PPA_1pp), EC 3.6.1.1
   H2O [cytosol] + Diphosphate [cytosol] => H+ [periplasm] + 2 Phosphate [cytosol]
   Genes: k141_164211_flag_1_multi_2_0000_len_2486_2
   Rhea 24576, 24577; KEGG R00004; MetaNetX MNXR100808

78. L-Prolinylglycine (Pro-Gly) transport via ABC system (periplasm) (PROGLYabcpp)
   ATP [cytosol] + H2O [cytosol] + L-Prolinylglycine [periplasm] => ADP [cytosol] + H+ [cytosol] + Phosphate [cytosol] + L-Prolinylglycine [cytosol]
   Genes: (k141_19625_flag_1_multi_1_0000_len_2101_2 and k141_213439_flag_1_multi_4_0000_len_5332_1) or (k141_19625_flag_1_multi_1_0000_len_2101_2 and k141_213439_flag_1_multi_4_0000_len_5332_1 and k141_277849_flag_1_multi_3_0000_len_3900_3 and k141_654273_flag_1_multi_4_0000_len_1630_2) or (k141_19625_flag_1_multi_1_0000_len_2101_2 and k141_213439_flag_1_multi_4_0000_len_5332_1 and k141_325385_flag_1_multi_3_0000_len_1944_4 and k141_654273_flag_1_multi_4_0000_len_1630_2)
   MetaNetX MNXR103190

79. Putrescine transport via ABC system (periplasm) (PTRCabcpp), EC 3.6.3.31
   ATP [cytosol] + H2O [cytosol] + Putrescine [periplasm] => ADP [cytosol] + H+ [cytosol] + Phosphate [cytosol] + Putrescine [cytosol]
   Genes: k141_319338_flag_1_multi_4_0000_len_1743_1 or k141_343561_flag_1_multi_2_0000_len_2304_5 or k141_545847_flag_1_multi_3_0000_len_2312_1
   Rhea 29995, 29996; MetaNetX MNXR103338

80. D-ribose transport via ABC system (periplasm) (RIBabcpp), EC 3.6.3.17
   ATP [cytosol] + H2O [cytosol] + D-Ribose [periplasm] => ADP [cytosol] + H+ [cytosol] + Phosphate [cytosol] + D-Ribose [cytosol]
   Genes: k141_362370_flag_1_multi_1_0000_len_1599_1 or (k141_150882_flag_1_multi_1_0000_len_1614_3 and k141_362370_flag_1_multi_1_0000_len_1599_1) or (k141_299266_flag_1_multi_3_0000_len_1880_2 and k141_362370_flag_1_multi_1_0000_len_1599_1)
   Rhea 29903, 29904; MetaNetX MNXR104034

81. Salmochelin S4 transport via ABC system periplasm (SALCHS4abcpp)
   ATP [cytosol] + H2O [cytosol] + Salmochelin-S4 [cytosol] => ADP [cytosol] + H+ [cytosol] + Phosphate [cytosol] + Salmochelin-S4 [periplasm]
   Genes: k141_155476_flag_1_multi_4_0000_len_2544_2
   MetaNetX MNXR104260

82. Sulfite transport via ABC system (periplasm) (SO3abcpp)
   ATP [cytosol] + H2O [cytosol] + Sulfite [periplasm] => ADP [cytosol] + H+ [cytosol] + Phosphate [cytosol] + Sulfite [cytosol]
   Genes: k141_640104_flag_1_multi_3_0000_len_3046_3
   MetaNetX MNXR104458

83. L-threonine transport via ABC system (periplasm) (THRabcpp)
   ATP [cytosol] + H2O [cytosol] + L-Threonine [periplasm] => ADP [cytosol] + H+ [cytosol] + Phosphate [cytosol] + L-Threonine [cytosol]
   Genes: (k141_145398_flag_1_multi_2_0000_len_3451_3 and k141_254905_flag_1_multi_3_0000_len_3802_1) or (k141_145398_flag_1_multi_2_0000_len_3451_3 and k141_254905_flag_1_multi_3_0000_len_3802_1 and k141_254905_flag_1_multi_3_0000_len_3802_3) or (k141_145398_flag_1_multi_2_0000_len_3451_3 and k141_254905_flag_1_multi_3_0000_len_3802_1 and k141_254905_flag_1_multi_3_0000_len_3802_3 and k141_254905_flag_1_multi_3_0000_len_3802_4)
   MetaNetX MNXR104849

84. L-valine transport via ABC system (periplasm) (VALabcpp)
   ATP [cytosol] + H2O [cytosol] + L-Valine [periplasm] => ADP [cytosol] + H+ [cytosol] + Phosphate [cytosol] + L-Valine [cytosol]
   Genes: (k141_145398_flag_1_multi_2_0000_len_3451_3 and k141_254905_flag_1_multi_3_0000_len_3802_1) or (k141_254905_flag_1_multi_3_0000_len_3802_1 and k141_254905_flag_1_multi_3_0000_len_3802_2) or (k141_145398_flag_1_multi_2_0000_len_3451_3 and k141_254905_flag_1_multi_3_0000_len_3802_1 and k141_254905_flag_1_multi_3_0000_len_3802_3) or (k141_145398_flag_1_multi_2_0000_len_3451_3 and k141_254905_flag_1_multi_3_0000_len_3802_1 and k141_254905_flag_1_multi_3_0000_len_3802_3 and k141_254905_flag_1_multi_3_0000_len_3802_4)
   Rhea 29803, 29804; MetaNetX MNXR105187

85. Adenine transport via proton symport (reversible) (periplasm) (ADEt2rpp)
   Adenine [periplasm] + H+ [periplasm] => Adenine [cytosol] + H+ [cytosol]
   Rhea 28719, 28720; MetaNetX MNXR95446

86. Choline transport via proton symport (periplasm) (CHLt2pp)
   Choline [periplasm] + H+ [periplasm] => Choline [cytosol] + H+ [cytosol]
   Genes: k141_116232_flag_1_multi_2_0000_len_1764_1
   Rhea 28843, 28844; MetaNetX MNXR96692

87. Choline transport via proton antiport (periplasm) (CHLt3pp)
   Choline [cytosol] + H+ [periplasm] => Choline [periplasm] + H+ [cytosol]

88. Cobalt transport out via proton antiporter (periplasm) (COBALTt4pp)
   Co2+ [cytosol] + H+ [periplasm] + Potassium [periplasm] => Co2+ [periplasm] + H+ [cytosol] + Potassium [cytosol]
   Genes: k141_402931_flag_1_multi_2_0000_len_2953_4
   MetaNetX MNXR96822

89. Ammonium transport out via K+ antiport (periplasm) (NH4t4pp)
   Potassium [cytosol] + Ammonium [periplasm] => Potassium [periplasm] + Ammonium [cytosol]
   MetaNetX MNXR101952

90. Iron(II) transport out via antiport (periplasm) (FE2t4pp)
   Fe2+ [cytosol] + H+ [periplasm] + Potassium [periplasm] => Fe2+ [periplasm] + H+ [cytosol] + Potassium [cytosol]
   Genes: k141_402931_flag_1_multi_2_0000_len_2953_4
   MetaNetX MNXR99507

91. Nickel transport out via antiport (periplasm) (NI2t4pp)
   H+ [periplasm] + Potassium [periplasm] + Nickel [cytosol] => H+ [cytosol] + Potassium [cytosol] + Nickel [periplasm]
   Genes: k141_402931_flag_1_multi_2_0000_len_2953_4
   MetaNetX MNXR101957

92. Zinc transport out via antiport (periplasm) (ZN2t4pp)
   H+ [periplasm] + Potassium [periplasm] + Zinc [cytosol] => H+ [cytosol] + Potassium [cytosol] + Zinc [periplasm]
   Genes: k141_402931_flag_1_multi_2_0000_len_2953_4
   MetaNetX MNXR105279

93. Chromate transport via ABC system (periplasm) (CRO4abcpp)
   ATP [cytosol] + Chromate [periplasm] + H2O [cytosol] => ADP [cytosol] + Chromate [cytosol] + H+ [cytosol] + Phosphate [cytosol]
   Genes: k141_640104_flag_1_multi_3_0000_len_3046_3
   MetaNetX MNXR96912

94. Chromate transport out via proton antiport (cytoplasm to periplasm) (CRO4t3pp)
   Chromate [cytosol] + H+ [periplasm] => Chromate [periplasm] + H+ [cytosol]
   MetaNetX MNXR96913

95. D-arabinose transport via ABC system (periplasm) (DARBabcpp)
   D Arabinose [periplasm] + ATP [cytosol] + H2O [cytosol] => ADP [cytosol] + D Arabinose [cytosol] + H+ [cytosol] + Phosphate [cytosol]
   Genes: k141_362370_flag_1_multi_1_0000_len_1599_1
   MetaNetX MNXR95934

96. D-arabinose transport via proton antiport (periplasm) (DARBt3ipp)
   D Arabinose [cytosol] + H+ [periplasm] => D Arabinose [periplasm] + H+ [cytosol]
   MetaNetX MNXR97149

97. Spermidine transport via ABC system (periplasm) (SPMDabcpp), EC 3.6.3.31
   ATP [cytosol] + H2O [cytosol] + Spermidine [periplasm] => ADP [cytosol] + H+ [cytosol] + Phosphate [cytosol] + Spermidine [cytosol]
   Genes: k141_319338_flag_1_multi_4_0000_len_1743_1 or k141_545847_flag_1_multi_3_0000_len_2312_1
   Rhea 29999, 30000; MetaNetX MNXR104494

98. Spermidine transport out via proton antiport (periplasm) (SPMDt3pp)
   H+ [periplasm] + Spermidine [cytosol] => H+ [cytosol] + Spermidine [periplasm]
   Rhea 28735, 28736; MetaNetX MNXR104497

Genes: k141_19625_flag_1_multi_1_0000_len_2101_2, k141_213439_flag_1_multi_4_0000_len_5332_1, k141_213439_flag_1_multi_4_0000_len_5332_2, k141_325385_flag_1_multi_3_0000_len_1944_4, k141_521191_flag_1_multi_3_0000_len_1942_1, k141_277849_flag_1_multi_3_0000_len_3900_3, k141_654273_flag_1_multi_4_0000_len_1630_2, k141_213439_flag_1_multi_4_0000_len_5332_3, k141_521191_flag_1_multi_3_0000_len_1942_2, k141_145398_flag_1_multi_2_0000_len_3451_3, k141_254905_flag_1_multi_3_0000_len_3802_1, k141_254905_flag_1_multi_3_0000_len_3802_3, k141_254905_flag_1_multi_3_0000_len_3802_4, k141_362370_flag_1_multi_1_0000_len_1599_1, k141_161923_flag_1_multi_2_0000_len_1868_1, k141_195626_flag_1_multi_3_0000_len_1690_2, k141_512102_flag_1_multi_2_0000_len_3490_1, k141_61620_flag_1_multi_4_0000_len_3685_2, k141_116232_flag_1_multi_2_0000_len_1764_1, k141_402931_flag_1_multi_2_0000_len_2953_4, k141_640104_flag_1_multi_3_0000_len_3046_3, k141_609666_flag_1_multi_3_0000_len_3524_3, k141_155476_flag_1_multi_4_0000_len_2544_2, k141_17591_flag_1_multi_3_0000_len_3555_2, k141_277849_flag_1_multi_3_0000_len_3900_4, k141_654273_flag_1_multi_4_0000_len_1630_1, k141_512266_flag_1_multi_3_0000_len_2657_2, k141_254905_flag_1_multi_3_0000_len_3802_2, k141_60851_flag_1_multi_3_0000_len_1915_2, k141_545847_flag_1_multi_3_0000_len_2312_1, k141_168013_flag_1_multi_2_0000_len_1610_1, k141_164211_flag_1_multi_2_0000_len_2486_2, k141_319338_flag_1_multi_4_0000_len_1743_1, k141_343561_flag_1_multi_2_0000_len_2304_5, k141_150882_flag_1_multi_1_0000_len_1614_3, k141_299266_flag_1_multi_3_0000_len_1880_2